sulfate activation for sulfonation in an organism or community that the file does not name
Subsystem of BY (cumbof/muODE), a genome-scale metabolic model of an organism or community that the file does not name. It holds 4 reactions and 3 genes.

reaction | equation | compartment | EC | gene rule | PMID
ATP:sulfate adenylyltransferase | ATP + Sulfate <-> PPi + APS | cytosol | 2.7.7.4 | CM170637_1_4311 and CM170637_1_4312 | -
ATP:adenylylsulfate 3'-phosphotransferase | ATP + APS -> H+ + ADP + 3-phosphoadenylylsulfate | cytosol | 2.7.1.25 | CM170637_1_4313 | -
ATP:selenate adenylyltransferase | ATP + Selenate -> PPi + H+ + Adenylylselenate | cytosol | 2.7.7.4 | CM170637_1_4311 and CM170637_1_4312 | -
ATP:adenylylsulfate 3'-phosphotransferase | ATP + Adenylylselenate -> H+ + ADP + 3'-Phosphoadenylylselenate | cytosol | 2.7.1.25 | CM170637_1_4313 | -

Genes: CM170637_1_4313, CM170637_1_4311, CM170637_1_4312